One subsystem of model (segrelab/GEM-hot1a3), a genome-scale metabolic model of an organism or community that the file does not name: 8 reactions and 5 genes.
The model file names no subsystems; reactions are grouped by the subsystem or pathway that their identifiers have in BiGG, VMH, KEGG or MetaCyc, so a group may be only a fragment of its pathway.

1. UDP-N-acetylmuramoyl-L-alanyl-D-glutamyl-L-lysine:alanyl-D-alanine, EC 6.3.2.10
   ATP + Ala-Ala + UDP-N-acetylmuramoyl-L-alanyl-gamma-D-glutamyl-L-lysine → ADP + Phosphate + H+ + UDPMurAc(oyl-L-Ala-D-gamma-Glu-L-Lys-D-Ala-D-Ala)  (cytosol)
   Genes: ACZ81_RS14785
   Rhea 16086; KEGG R04573

2. UDPMurAc(oyl-L-Ala-D-gamma-Glu-L-Lys-D-Ala-D-Ala):undecaprenyl-phosphate phospho-N-acetylmuramoyl-pentapeptide-transferase, EC 2.7.8.13
   Undecaprenylphosphate + UDPMurAc(oyl-L-Ala-D-gamma-Glu-L-Lys-D-Ala-D-Ala) ⇌ UMP + MurAc(oyl-L-Ala-D-gamma-Glu-L-Lys-D-Ala-D-Ala)-diphospho- undecaprenol  (cytosol)
   Genes: ACZ81_RS14780
   KEGG R05629; MetaNetX MNXR132731, MNXR109724

3. UDP-N-acetylmuramoyl-L-alanyl-gamma-D-glutamyl-meso-2,6-diaminopimeloyl-D-alanyl-D-alanine:undecaprenyl-phosphate phospho-N-acetylmuramoyl-pentapeptide-transferase, EC 2.7.8.13
   Undecaprenylphosphate + UDP-N-acetylmuramoyl-L-alanyl-D-glutamyl-6-carboxy-L-lysyl-D-alanyl- D-alanine ⇌ UMP + Undecaprenyl-diphospho-N-acetylmuramoyl-L-alanyl-D-glutamyl-meso-2-6-diaminopimeloyl-D-alanyl-D-alanine  (cytosol)
   Genes: ACZ81_RS14780
   Rhea 28389, 28387; KEGG R05630; MetaNetX MNXR142080, MNXR139385

4. UDP-N-acetyl-D-glucosamine:undecaprenyl-diphospho-N-acetylmuramoyl-L-alanyl-gamma-D-glutamyl-meso-2,6-diaminopimeloyl-D-alanyl-D-alanine 4-beta-N-acetylglucosaminlytransferase, EC 2.4.1.227
   UDP-N-acetylglucosamine + Undecaprenyl-diphospho-N-acetylmuramoyl-L-alanyl-D-glutamyl-meso-2-6-diaminopimeloyl-D-alanyl-D-alanine ⇌ UDP + Undecaprenyl-diphospho-N-acetylmuramoyl--N-acetylglucosamine-L-ala-D-glu-meso-2-6-diaminopimeloyl-D-ala-D-ala  (cytosol)
   Genes: ACZ81_RS14765
   Rhea 31230; KEGG R05032; MetaNetX MNXR105037, MNXR139325

5. Undecaprenyl-diphospho-N-acetylmuramoyl-(N-acetylglucosamine)-, EC 6.3.1.2
   ATP + NH3 + Undecaprenyl-diphospho-N-acetylmuramoyl--N-acetylglucosamine-L-ala-D-glu-meso-2-6-diaminopimeloyl-D-ala-D-ala → ADP + Phosphate + H+ + Undecaprenyl-diphospho-N-acetylmuramoyl-(N-acetylglucosamine)-L-alanyl-D-glutaminyl-meso-2,6-diaminopimeloyl-D-alanyl-D-alanine  (cytosol)
   Genes: ACZ81_RS15550
   MetaNetX MNXR100254

6. UDP-N-acetyl-D-glucosamine:N-acetyl-alpha-D-muramyl(oyl-L-Ala-gamma-D-Glu-L-Lys-D-Ala-D-Ala)-diphosphoundecaprenol 4-beta-N-acetylglucosaminlytransferase, EC 2.4.1.227
   UDP-N-acetylglucosamine + MurAc(oyl-L-Ala-D-gamma-Glu-L-Lys-D-Ala-D-Ala)-diphospho- undecaprenol ⇌ UDP + Undecaprenyl-diphospho-N-acetylmuramoyl-(N-acetylglucosamine)-L-alanyl-gamma-D-glutamyl-L-lysyl-D-alanyl-D-alanine  (cytosol)
   Genes: ACZ81_RS14765
   Rhea 23195; KEGG R05662; MetaNetX MNXR105036

7. Undecaprenyl-diphospho-N-acetylmuramoyl-(N-acetylglucosamine)-L-alanyl-gamma-D-glutamyl-L-lysyl-D-alanyl-D-alanine:ammonia ligase (ADP-forming), EC 6.3.5.-
   ATP + NH3 + Undecaprenyl-diphospho-N-acetylmuramoyl-(N-acetylglucosamine)-L-alanyl-gamma-D-glutamyl-L-lysyl-D-alanyl-D-alanine → ADP + Phosphate + H+ + Undecaprenyl-diphospho-N-acetylmuramoyl-(N-acetylglucosamine)-L-alanyl-D-isoglutaminyl-L-lysyl-D-alanyl-D-alanine  (cytosol)
   Genes: ACZ81_RS15550
   KEGG R05030; MetaNetX MNXR100253

8. Undecaprenyl-diphosphate phosphohydrolase, EC 3.6.1.27
   H2O + Bactoprenyl diphosphate → Phosphate + 2 H+ + Undecaprenylphosphate  (cytosol)
   Genes: ACZ81_RS03305
   Rhea 28097, 28095; KEGG R05627; MetaNetX MNXR134586, MNXR109723

Genes: ACZ81_RS14765, ACZ81_RS14780, ACZ81_RS15550, ACZ81_RS14785, ACZ81_RS03305

Subsystem: Peptidoglycan biosynthesis